A KEGG organism pathway
Organism: Rubrobacter radiotolerans (Prokaryotes > Bacteria > Actinomycetota > Rubrobacter)
The steps and any description are KEGG's general ones. This genome's genes are matched to them by orthology.

## Reaction sequence 1
(1) Palmitoyl-CoA => trans-Hexadec-2-enoyl-CoA. Palmitoyl-CoA + FAD <=> trans-Hexadec-2-enoyl-CoA + FADH2 (R01279, EC 1.3.8.7). Catalysed by acyl-CoA dehydrogenase: RradSPS_0557, RradSPS_2104.
(2) trans-Hexadec-2-enoyl-CoA <=> (S)-3-Hydroxyhexadecanoyl-CoA. (S)-3-Hydroxyhexadecanoyl-CoA <=> trans-Hexadec-2-enoyl-CoA + H2O (R04738, EC 4.2.1.17). Catalysed by enoyl-CoA hydratase: RradSPS_2106.
(3) (S)-3-Hydroxyhexadecanoyl-CoA <=> 3-Oxopalmitoyl-CoA. (S)-3-Hydroxyhexadecanoyl-CoA + NAD+ <=> 3-Oxopalmitoyl-CoA + NADH + H+ (R04737, EC 1.1.1.35). Catalysed by 3-hydroxyacyl-CoA dehydrogenase: RradSPS_1839.
(4) 3-Oxopalmitoyl-CoA <=> Tetradecanoyl-CoA + Acetyl-CoA. Tetradecanoyl-CoA + Acetyl-CoA <=> CoA + 3-Oxopalmitoyl-CoA (R03991, EC 2.3.1.16). Catalysed by acetyl-CoA acyltransferase: RradSPS_1838, RradSPS_2105.
(5) Tetradecanoyl-CoA => trans-Tetradec-2-enoyl-CoA. Tetradecanoyl-CoA + FAD <=> trans-Tetradec-2-enoyl-CoA + FADH2 (R03990, EC 1.3.8.7). Catalysed by acyl-CoA dehydrogenase: RradSPS_0557, RradSPS_2104.
(6) trans-Tetradec-2-enoyl-CoA <=> (S)-3-Hydroxytetradecanoyl-CoA. (S)-3-Hydroxytetradecanoyl-CoA <=> trans-Tetradec-2-enoyl-CoA + H2O (R04740, EC 4.2.1.17). Catalysed by enoyl-CoA hydratase: RradSPS_2106.
(7) (S)-3-Hydroxytetradecanoyl-CoA <=> 3-Oxotetradecanoyl-CoA. (S)-3-Hydroxytetradecanoyl-CoA + NAD+ <=> 3-Oxotetradecanoyl-CoA + NADH (R04739, EC 1.1.1.35). Catalysed by 3-hydroxyacyl-CoA dehydrogenase: RradSPS_1839.
(8) 3-Oxotetradecanoyl-CoA <=> Lauroyl-CoA + Acetyl-CoA. Lauroyl-CoA + Acetyl-CoA <=> CoA + 3-Oxotetradecanoyl-CoA (R03858, EC 2.3.1.16). Catalysed by acetyl-CoA acyltransferase: RradSPS_1838, RradSPS_2105.
(9) Lauroyl-CoA => 2-trans-Dodecenoyl-CoA. Lauroyl-CoA + FAD <=> 2-trans-Dodecenoyl-CoA + FADH2 (R03857, EC 1.3.8.7). Catalysed by acyl-CoA dehydrogenase: RradSPS_0557, RradSPS_2104.
(10) 2-trans-Dodecenoyl-CoA <=> (S)-3-Hydroxydodecanoyl-CoA. (S)-3-Hydroxydodecanoyl-CoA <=> 2-trans-Dodecenoyl-CoA + H2O (R04170, EC 4.2.1.17). Catalysed by enoyl-CoA hydratase: RradSPS_2106.
(11) (S)-3-Hydroxydodecanoyl-CoA <=> 3-Oxododecanoyl-CoA. (S)-3-Hydroxydodecanoyl-CoA + NAD+ <=> 3-Oxododecanoyl-CoA + NADH + H+ (R04741, EC 1.1.1.35). Catalysed by 3-hydroxyacyl-CoA dehydrogenase: RradSPS_1839.
(12) 3-Oxododecanoyl-CoA <=> Decanoyl-CoA + Acetyl-CoA. Decanoyl-CoA + Acetyl-CoA <=> CoA + 3-Oxododecanoyl-CoA (R04742, EC 2.3.1.16). Catalysed by acetyl-CoA acyltransferase: RradSPS_1838, RradSPS_2105.
(13) Decanoyl-CoA => trans-Dec-2-enoyl-CoA. Decanoyl-CoA + FAD <=> trans-Dec-2-enoyl-CoA + FADH2 (R04754, EC 1.3.8.7). Catalysed by acyl-CoA dehydrogenase: RradSPS_0557, RradSPS_2104.
(14) trans-Dec-2-enoyl-CoA <=> (S)-Hydroxydecanoyl-CoA. (S)-Hydroxydecanoyl-CoA <=> trans-Dec-2-enoyl-CoA + H2O (R04744, EC 4.2.1.17). Catalysed by enoyl-CoA hydratase: RradSPS_2106.
(15) (S)-Hydroxydecanoyl-CoA <=> 3-Oxodecanoyl-CoA. (S)-Hydroxydecanoyl-CoA + NAD+ <=> 3-Oxodecanoyl-CoA + NADH + H+ (R04743, EC 1.1.1.35). Catalysed by 3-hydroxyacyl-CoA dehydrogenase: RradSPS_1839.
(16) 3-Oxodecanoyl-CoA <=> Octanoyl-CoA + Acetyl-CoA. Octanoyl-CoA + Acetyl-CoA <=> CoA + 3-Oxodecanoyl-CoA (R03778, EC 2.3.1.16). Catalysed by acetyl-CoA acyltransferase: RradSPS_1838, RradSPS_2105.
(17) Octanoyl-CoA => trans-Oct-2-enoyl-CoA. Octanoyl-CoA + FAD <=> trans-Oct-2-enoyl-CoA + FADH2 (R03777, EC 1.3.8.7). Catalysed by acyl-CoA dehydrogenase: RradSPS_0557, RradSPS_2104.
(18) trans-Oct-2-enoyl-CoA <=> (S)-3-Hydroxyoctanoyl-CoA. (S)-3-Hydroxyoctanoyl-CoA <=> trans-Oct-2-enoyl-CoA + H2O (R04746, EC 4.2.1.17). Catalysed by enoyl-CoA hydratase: RradSPS_2106.
(19) (S)-3-Hydroxyoctanoyl-CoA <=> 3-Oxooctanoyl-CoA. (S)-3-Hydroxyoctanoyl-CoA + NAD+ <=> 3-Oxooctanoyl-CoA + NADH + H+ (R04745, EC 1.1.1.35). Catalysed by 3-hydroxyacyl-CoA dehydrogenase: RradSPS_1839.
(20) 3-Oxooctanoyl-CoA <=> Hexanoyl-CoA + Acetyl-CoA. Hexanoyl-CoA + Acetyl-CoA <=> CoA + 3-Oxooctanoyl-CoA (R04747, EC 2.3.1.16). Catalysed by acetyl-CoA acyltransferase: RradSPS_1838, RradSPS_2105.
(21) Hexanoyl-CoA => trans-Hex-2-enoyl-CoA. Hexanoyl-CoA + FAD <=> trans-Hex-2-enoyl-CoA + FADH2 (R04751, EC 1.3.8.7). Catalysed by acyl-CoA dehydrogenase: RradSPS_0557, RradSPS_2104.
(22) trans-Hex-2-enoyl-CoA <=> (S)-Hydroxyhexanoyl-CoA. (S)-Hydroxyhexanoyl-CoA <=> trans-Hex-2-enoyl-CoA + H2O (R04749, EC 4.2.1.17). Catalysed by enoyl-CoA hydratase: RradSPS_2106.
(23) (S)-Hydroxyhexanoyl-CoA <=> 3-Oxohexanoyl-CoA. (S)-Hydroxyhexanoyl-CoA + NAD+ <=> 3-Oxohexanoyl-CoA + NADH + H+ (R04748, EC 1.1.1.35). Catalysed by 3-hydroxyacyl-CoA dehydrogenase: RradSPS_1839.
(24) 3-Oxohexanoyl-CoA <=> Butanoyl-CoA + Acetyl-CoA. Acetyl-CoA + Butanoyl-CoA <=> CoA + 3-Oxohexanoyl-CoA (R01177, EC 2.3.1.16, 2.3.1.9). Catalysed by acetyl-CoA C-acetyltransferase: RradSPS_0424, RradSPS_0604; acetyl-CoA acyltransferase: RradSPS_1838, RradSPS_2105.
(25) Butanoyl-CoA <=> Crotonoyl-CoA. Butanoyl-CoA + FAD <=> FADH2 + Crotonoyl-CoA (R01175, EC 1.3.8.7). Catalysed by acyl-CoA dehydrogenase: RradSPS_0557, RradSPS_2104.
(26) Crotonoyl-CoA <=> (S)-3-Hydroxybutanoyl-CoA. (S)-3-Hydroxybutanoyl-CoA <=> Crotonoyl-CoA + H2O (R03026, EC 4.2.1.17). Catalysed by enoyl-CoA hydratase: RradSPS_2106.
(27) (S)-3-Hydroxybutanoyl-CoA <=> Acetoacetyl-CoA. (S)-3-Hydroxybutanoyl-CoA + NAD+ <=> Acetoacetyl-CoA + NADH + H+ (R01975, EC 1.1.1.35). Catalysed by 3-hydroxyacyl-CoA dehydrogenase: RradSPS_1839.
(28) Acetoacetyl-CoA <=> Acetyl-CoA. 2 Acetyl-CoA <=> CoA + Acetoacetyl-CoA (R00238, EC 2.3.1.16, 2.3.1.9). Catalysed by acetyl-CoA C-acetyltransferase: RradSPS_0424, RradSPS_0604; acetyl-CoA acyltransferase: RradSPS_1838, RradSPS_2105.

## Reaction sequence 2 (genes listed for only part of it)
(1) Acetyl-CoA => Malonyl-CoA. ATP + Acetyl-CoA + HCO3- <=> ADP + Orthophosphate + Malonyl-CoA (R00742, EC 6.4.1.2). Catalysed by acetyl-CoA carboxylase, biotin carboxylase subunit: RradSPS_0038, RradSPS_0918; acetyl-CoA carboxylase carboxyl transferase subunit alpha: RradSPS_1869; acetyl-CoA carboxylase carboxyl transferase subunit beta: RradSPS_1870; acetyl-CoA carboxylase biotin carboxyl carrier protein: RradSPS_0037, RradSPS_0922; acetyl-CoA/propionyl-CoA/long-chain acyl-CoA carboxylase, biotin carboxylase, biotin carboxyl carrier protein: RradSPS_0454.
(2) Malonyl-CoA => Malonyl-[acyl-carrier protein]. Malonyl-CoA + Acyl-carrier protein <=> CoA + Malonyl-[acyl-carrier protein] (R01626, EC 2.3.1.39). Catalysed by [acyl-carrier-protein] S-malonyltransferase: RradSPS_0242, RradSPS_1385.
(3) From the substrate of step 1: Acetyl-CoA => Acetyl-[acyl-carrier protein]. Reaction R01624. No gene is listed for this step.
(4) Acetyl-[acyl-carrier protein] + Malonyl-[acyl-carrier protein] => Acetoacetyl-[acp]. Acetyl-[acyl-carrier protein] + Malonyl-[acyl-carrier protein] <=> Acetoacetyl-[acp] + CO2 + Acyl-carrier protein (R04355, EC 2.3.1.179). Catalysed by 3-oxoacyl-[acyl-carrier-protein] synthase II: RradSPS_1040, RradSPS_1389.
Alternative to steps 3-4: Acetyl-CoA + Malonyl-[acyl-carrier protein] => Acetoacetyl-[acp]. Acetyl-CoA + Malonyl-[acyl-carrier protein] <=> Acetoacetyl-[acp] + CoA + CO2 (R10707, EC 2.3.1.180). Catalysed by 3-oxoacyl-[acyl-carrier-protein] synthase III: RradSPS_1384.

## Further reactions
Acetoacetyl-[acp] => (3R)-3-Hydroxybutanoyl-[acyl-carrier protein]. (3R)-3-Hydroxybutanoyl-[acyl-carrier protein] + NADP+ <=> Acetoacetyl-[acp] + NADPH + H+ (R04533, EC 1.1.1.100). Catalysed by 3-oxoacyl-[acyl-carrier protein] reductase: RradSPS_0599, RradSPS_0625, RradSPS_1154, RradSPS_1387, RradSPS_2980.
(3R)-3-Hydroxybutanoyl-[acyl-carrier protein] => But-2-enoyl-[acyl-carrier protein]. (3R)-3-Hydroxybutanoyl-[acyl-carrier protein] <=> But-2-enoyl-[acyl-carrier protein] + H2O (R04428, EC 4.2.1.59). Catalysed by 3-hydroxyacyl-[acyl-carrier-protein] dehydratase: RradSPS_1386.
Butyryl-[acp] + Malonyl-[acyl-carrier protein] => 3-Oxohexanoyl-[acp]. Butyryl-[acp] + Malonyl-[acyl-carrier protein] <=> 3-Oxohexanoyl-[acp] + CO2 + Acyl-carrier protein (R04952, EC 2.3.1.179). Catalysed by 3-oxoacyl-[acyl-carrier-protein] synthase II: RradSPS_1040, RradSPS_1389.
3-Oxohexanoyl-[acp] => (3R)-3-Hydroxyhexanoyl-[acyl-carrier protein]. (3R)-3-Hydroxyhexanoyl-[acyl-carrier protein] + NADP+ <=> 3-Oxohexanoyl-[acp] + NADPH + H+ (R04953, EC 1.1.1.100). Catalysed by 3-oxoacyl-[acyl-carrier protein] reductase: RradSPS_0599, RradSPS_0625, RradSPS_1154, RradSPS_1387, RradSPS_2980.
(3R)-3-Hydroxyhexanoyl-[acyl-carrier protein] => trans-Hex-2-enoyl-[acp]. (3R)-3-Hydroxyhexanoyl-[acyl-carrier protein] <=> trans-Hex-2-enoyl-[acp] + H2O (R04954, EC 4.2.1.59). Catalysed by 3-hydroxyacyl-[acyl-carrier-protein] dehydratase: RradSPS_1386.
Hexanoyl-[acp] + Malonyl-[acyl-carrier protein] => 3-Oxooctanoyl-[acp]. Hexanoyl-[acp] + Malonyl-[acyl-carrier protein] <=> 3-Oxooctanoyl-[acp] + CO2 + Acyl-carrier protein (R04957, EC 2.3.1.179). Catalysed by 3-oxoacyl-[acyl-carrier-protein] synthase II: RradSPS_1040, RradSPS_1389.
3-Oxooctanoyl-[acp] => (3R)-3-Hydroxyoctanoyl-[acyl-carrier protein]. (3R)-3-Hydroxyoctanoyl-[acyl-carrier protein] + NADP+ <=> 3-Oxooctanoyl-[acp] + NADPH + H+ (R04536, EC 1.1.1.100). Catalysed by 3-oxoacyl-[acyl-carrier protein] reductase: RradSPS_0599, RradSPS_0625, RradSPS_1154, RradSPS_1387, RradSPS_2980.
(3R)-3-Hydroxyoctanoyl-[acyl-carrier protein] => trans-Oct-2-enoyl-[acp]. (3R)-3-Hydroxyoctanoyl-[acyl-carrier protein] <=> trans-Oct-2-enoyl-[acp] + H2O (R04537, EC 4.2.1.59). Catalysed by 3-hydroxyacyl-[acyl-carrier-protein] dehydratase: RradSPS_1386.
Octanoyl-[acp] + Malonyl-[acyl-carrier protein] => 3-Oxodecanoyl-[acp]. Octanoyl-[acp] + Malonyl-[acyl-carrier protein] <=> 3-Oxodecanoyl-[acp] + CO2 + Acyl-carrier protein (R04960, EC 2.3.1.179). Catalysed by 3-oxoacyl-[acyl-carrier-protein] synthase II: RradSPS_1040, RradSPS_1389.
3-Oxodecanoyl-[acp] => (3R)-3-Hydroxydecanoyl-[acyl-carrier protein]. (3R)-3-Hydroxydecanoyl-[acyl-carrier protein] + NADP+ <=> 3-Oxodecanoyl-[acp] + NADPH (R04534, EC 1.1.1.100). Catalysed by 3-oxoacyl-[acyl-carrier protein] reductase: RradSPS_0599, RradSPS_0625, RradSPS_1154, RradSPS_1387, RradSPS_2980.
(3R)-3-Hydroxydecanoyl-[acyl-carrier protein] => trans-Dec-2-enoyl-[acp]. (3R)-3-Hydroxydecanoyl-[acyl-carrier protein] <=> trans-Dec-2-enoyl-[acp] + H2O (R04535, EC 4.2.1.59). Catalysed by 3-hydroxyacyl-[acyl-carrier-protein] dehydratase: RradSPS_1386.
Decanoyl-[acp] + Malonyl-[acyl-carrier protein] => 3-Oxododecanoyl-[acp]. Decanoyl-[acp] + Malonyl-[acyl-carrier protein] <=> 3-Oxododecanoyl-[acp] + CO2 + Acyl-carrier protein (R04963, EC 2.3.1.179). Catalysed by 3-oxoacyl-[acyl-carrier-protein] synthase II: RradSPS_1040, RradSPS_1389.
3-Oxododecanoyl-[acp] => (3R)-3-Hydroxydodecanoyl-[acyl-carrier protein]. (3R)-3-Hydroxydodecanoyl-[acyl-carrier protein] + NADP+ <=> 3-Oxododecanoyl-[acp] + NADPH + H+ (R04964, EC 1.1.1.100). Catalysed by 3-oxoacyl-[acyl-carrier protein] reductase: RradSPS_0599, RradSPS_0625, RradSPS_1154, RradSPS_1387, RradSPS_2980.
(3R)-3-Hydroxydodecanoyl-[acyl-carrier protein] => trans-Dodec-2-enoyl-[acp]. (3R)-3-Hydroxydodecanoyl-[acyl-carrier protein] <=> trans-Dodec-2-enoyl-[acp] + H2O (R04965, EC 4.2.1.59). Catalysed by 3-hydroxyacyl-[acyl-carrier-protein] dehydratase: RradSPS_1386.
Dodecanoyl-[acyl-carrier protein] + Malonyl-[acyl-carrier protein] => 3-Oxotetradecanoyl-[acp]. Dodecanoyl-[acyl-carrier protein] + Malonyl-[acyl-carrier protein] <=> 3-Oxotetradecanoyl-[acp] + CO2 + Acyl-carrier protein (R04726, EC 2.3.1.179). Catalysed by 3-oxoacyl-[acyl-carrier-protein] synthase II: RradSPS_1040, RradSPS_1389.
3-Oxotetradecanoyl-[acp] => (3R)-3-Hydroxytetradecanoyl-[acyl-carrier protein]. (3R)-3-Hydroxytetradecanoyl-[acyl-carrier protein] + NADP+ <=> 3-Oxotetradecanoyl-[acp] + NADPH + H+ (R04566, EC 1.1.1.100). Catalysed by 3-oxoacyl-[acyl-carrier protein] reductase: RradSPS_0599, RradSPS_0625, RradSPS_1154, RradSPS_1387, RradSPS_2980.
(3R)-3-Hydroxytetradecanoyl-[acyl-carrier protein] => trans-Tetradec-2-enoyl-[acp]. (3R)-3-Hydroxytetradecanoyl-[acyl-carrier protein] <=> trans-Tetradec-2-enoyl-[acp] + H2O (R04568, EC 4.2.1.59). Catalysed by 3-hydroxyacyl-[acyl-carrier-protein] dehydratase: RradSPS_1386.
Tetradecanoyl-[acp] + Malonyl-[acyl-carrier protein] => 3-Oxohexadecanoyl-[acp]. Tetradecanoyl-[acp] + Malonyl-[acyl-carrier protein] <=> 3-Oxohexadecanoyl-[acp] + CO2 + Acyl-carrier protein (R04968, EC 2.3.1.179). Catalysed by 3-oxoacyl-[acyl-carrier-protein] synthase II: RradSPS_1040, RradSPS_1389.
3-Oxohexadecanoyl-[acp] => (3R)-3-Hydroxypalmitoyl-[acyl-carrier protein]. (3R)-3-Hydroxypalmitoyl-[acyl-carrier protein] + NADP+ <=> 3-Oxohexadecanoyl-[acp] + NADPH + H+ (R04543, EC 1.1.1.100). Catalysed by 3-oxoacyl-[acyl-carrier protein] reductase: RradSPS_0599, RradSPS_0625, RradSPS_1154, RradSPS_1387, RradSPS_2980.
(3R)-3-Hydroxypalmitoyl-[acyl-carrier protein] => trans-Hexadec-2-enoyl-[acp]. (3R)-3-Hydroxypalmitoyl-[acyl-carrier protein] <=> trans-Hexadec-2-enoyl-[acp] + H2O (R04544, EC 4.2.1.59). Catalysed by 3-hydroxyacyl-[acyl-carrier-protein] dehydratase: RradSPS_1386.
Hexadecanoic acid => Palmitoyl-CoA. ATP + Hexadecanoic acid + CoA <=> AMP + Palmitoyl-CoA + Diphosphate (R01280, EC 6.2.1.3). Catalysed by long-chain-fatty-acid---CoA ligase: RradSPS_0640, RradSPS_1842, RradSPS_2083, RradSPS_2806.
Hexadecanoyl-[acp] => 3-Oxostearoyl-[acp]. Hexadecanoyl-[acp] + Malonyl-[acyl-carrier protein] <=> 3-Oxostearoyl-[acp] + Acyl-carrier protein + CO2 (R07762, EC 2.3.1.179). Catalysed by 3-oxoacyl-[acyl-carrier-protein] synthase II: RradSPS_1040, RradSPS_1389.
3-Oxostearoyl-[acp] => (3R)-3-Hydroxyoctadecanoyl-[acyl-carrier protein]. 3-Oxostearoyl-[acp] + NADPH + H+ <=> (3R)-3-Hydroxyoctadecanoyl-[acyl-carrier protein] + NADP+ (R07763, EC 1.1.1.100). Catalysed by 3-oxoacyl-[acyl-carrier protein] reductase: RradSPS_0599, RradSPS_0625, RradSPS_1154, RradSPS_1387, RradSPS_2980.
(3R)-3-Hydroxyoctadecanoyl-[acyl-carrier protein] => (2E)-Octadecenoyl-[acp]. (3R)-3-Hydroxyoctadecanoyl-[acyl-carrier protein] <=> (2E)-Octadecenoyl-[acp] + H2O (R07764, EC 2.3.1.-, 4.2.1.-). Catalysed by 3-hydroxyacyl-[acyl-carrier-protein] dehydratase: RradSPS_1386.

This pathway is Fatty acid metabolism - Rubrobacter radiotolerans.
KEGG pathway rrd01212
Class: Pathway map

## Modules complete in this genome
beta-Oxidation, acyl-CoA synthesis (M00086)
Fatty acid biosynthesis, initiation (M00082)
beta-Oxidation (M00087)
